Coprococcus comes ATCC 27758 (cgj-tang/MAMBO_MCMC_run), a genome-scale metabolic model of Coprococcus comes ATCC 27758: subsystems with one or two reactions
The model file names no subsystems; reactions are grouped by the subsystem or pathway that their identifiers have in BiGG, VMH, KEGG or MetaCyc, so a group may be only a fragment of its pathway.

Pentose and glucuronate interconversions
1. L-arabinitol:NADP oxidoreductase (ABTOXy), EC 1.1.1.21
   L-arabinitol + NADP+ <-> L-arabinose + H+ + NADPH  (cytosol)
   Genes: 0000000.0.peg.2852
2. L-ribulose-5-phosphate 3-epimerase (RB5PE), EC 5.1.3.22, 5.-.-.-
   L-Ribulose 5-phosphate <-> L-Xylulose 5-phosphate  (cytosol)
   Genes: 470146.3.peg.1662

beta-Alanine metabolism
1. 4-Aminobutyraldehyde:nad[c]+ oxidoreductase (ABUTR), EC 1.2.1.3
   4-Aminobutanal + H2O + NADP+ <-> 4-Aminobutanoate + 2 H+ + NADPH  (cytosol)
   Genes: 0000000.0.peg.3018

Energy Production and Conversion
1. pyruvatethiamin diphosphate acetaldehydetransferase (ACLS_a), EC 2.2.1.6
   H+ + pyruvate + Thiamine diphosphate -> CO2 + Hydroxy ethyl Thiamin diphosphate  (cytosol)
   Genes: (470146.3.peg.2925 and 470146.3.peg.398) or (470146.3.peg.529 and 470146.3.peg.530)

Lipids
1. (S)-2-methylbutanoyl-CoA:oxygen 2,3-oxidoreductase (ACOAD20), EC 1.3.8.1
   2 2-methylbutanoyl-CoA(4-) + O2 -> 2 2-methylcrotonoyl-CoA(4-) + 2 H2O  (cytosol)
   Genes: 0000000.0.peg.1558

Aminosugars metabolism
1. Hexosaminidase (AHEXASE3), EC 3.2.1.52
   N,N-diacetylchitobiose + H2O <-> 2 N-acetyl-D-glucosamine  (cytosol)
   Genes: 0000000.0.peg.1928
2. UDP-N-acetylglucosamine 4-epimerase (UAG4E), EC 5.1.3.7
   UDP-N-acetyl-alpha-D-glucosamine(2-) <-> UDP-N-acetyl-D-galactosamine(2-)  (cytosol)
   Genes: 0000000.0.peg.199 and 0000000.0.peg.200

Stickland Reaction
1. D-alanine transaminase (ALATA_D), EC 2.6.1.21
   2-Oxoglutarate + D-alanine <-> D-Glutamate + pyruvate  (cytosol)
   Genes: 0000000.0.peg.1983
2. Betaine reductase (GLYB_R), EC 1.21.4.4
   glycine betaine + 2 H+ + NADH + phosphate -> Acetyl phosphate + H2O + NAD+ + trimethylamine  (cytosol)

Vitamin B6 metabolism
1. 4-hydroxythreonine-4-phosphate dehydrogenase (AMOPBHL), EC 1.1.1.262
   2-Amino-3-oxo-4-phosphonooxybutyrate + H+ -> 3-Amino-2-oxopropyl phosphate + CO2  (cytosol)

NAD Metabolism
1. L-aspartate oxidase (ASPO7), EC 1.4.3.16
   L-aspartate(1-) + FMN -> Reduced FMN + H+ + Iminoaspartate  (cytosol)
   Genes: 470146.3.peg.2526 or 470146.3.peg.2527
2. NAD synthase (glutamine-hydrolysing) (NADS2), EC 6.3.5.1
   ATP + Deamino-NAD+ + L-glutamine + H2O -> AMP + L-glutamate(1-) + H+ + NAD+ + Diphosphate  (cytosol)
   Genes: 0000000.0.peg.523

Biotin metabolism
1. biotin-[acetyl-CoA-carboxylase] ligase, irreversible (BACCLi), EC 6.2.1.11, 6.3.4.9, 6.3.4.10, 6.3.4.11, 6.3.4.15
   Biotinyl-5'-AMP + Diphosphate -> ATP + Biotin + H+  (cytosol)
   Genes: 0000000.0.peg.780
2. biotin-carboxyl-carrier-protein:carbon-dioxide ligase (ADP-forming) (BTNCLi)
   Holocarboxylase (biotin covalent bound to Lys residue of apoC) + ATP + Bicarbonate -> ADP + Carboxybiotin-carboxyl-carrier protein + H+ + phosphate  (cytosol)
   Genes: 0000000.0.peg.1946 and 0000000.0.peg.1948 and 0000000.0.peg.780

Nitrogen metabolism
1. carbamate hydro-lyase (CBMTHL2), EC 4.2.1.104
   Carbamate + 2 H+ <-> CO2 + Ammonium  (cytosol)
2. carboxylic acid dissociation (H2CO3D), EC 4.2.1.1
   CO2 + H2O <-> H+ + Bicarbonate  (cytosol)
   Genes: 0000000.0.peg.1593

Lysine biosynthesis
1. N-acetyl-L,L-diaminopimelate deacetylase (DAPDA), EC 3.5.1.47
   H2O + N6-Acetyl-LL-2,6-diaminoheptanedioate <-> LL-2,6-Diaminoheptanedioate + acetate  (cytosol)
   Genes: 0000000.0.peg.2326 or 0000000.0.peg.2663 or 0000000.0.peg.518 or 0000000.0.peg.538

Pyrimidine metabolism
1. dCMP deaminase (DCMPDA), EC 3.5.4.12
   dCMP + H2O + H+ <-> dUMP + Ammonium  (cytosol)
   Genes: 0000000.0.peg.3197
2. Uridine kinase (ITP:Uridine) (URIK3), EC 3.2.1.18
   ITP(3-) + Uridine -> H+ + IDP(3-) + UMP  (cytosol)
   Genes: 0000000.0.peg.2903

Riboflavin metabolism
1. GTP cyclohydrolase II (GTPCII), EC 3.5.4.25
   GTP + 3 H2O -> 2,5-Diamino-6-hydroxy-4-(5-phosphoribosylamino)-pyrimidine + Formate + 2 H+ + Diphosphate  (cytosol)
   Genes: 0000000.0.peg.2456 or 0000000.0.peg.2648
2. diaminohydroxyphosphoribosylaminopyrimidine deaminase (DHPPDA), EC 3.5.4.26
   2,5-Diamino-6-hydroxy-4-(5-phosphoribosylamino)-pyrimidine + H2O + H+ -> 5-Amino-6-(5-phosphoribosylamino)uracil + Ammonium  (cytosol)
   Genes: 0000000.0.peg.2646

Folate biosynthesis
1. dihydropteroate synthase (DHPS), EC 2.5.1.15
   2-Amino-4-hydroxy-6-hydroxymethyl-7,8-dihydropteridine + 4-Aminobenzoate -> Dihydropteroate + H2O  (cytosol)
   Genes: 0000000.0.peg.1614

Teichoic acid biosynthesis
1. glycerol-3-phosphate cytidylyltransferase (G3PCT), EC 2.7.7.39
   CTP + Glycerol 3-phosphate + H+ -> CDPglycerol + Diphosphate  (cytosol)
   Genes: 0000000.0.peg.2770

Purine synthesis
1. phosphoribosylglycinamide synthetase (PRAGS), EC 6.3.4.13
   ATP + Glycine + 5-Phospho-beta-D-ribosylamine -> ADP + N1-(5-Phospho-D-ribosyl)glycinamide + H+ + phosphate  (cytosol)
   Genes: 470146.3.peg.2027
2. phosphoribosylglycinamide formyltransferase, irreversible (GARFTi), EC 2.1.2.2
   10-Formyltetrahydrofolate + N1-(5-Phospho-D-ribosyl)glycinamide -> N2-Formyl-N1-(5-phospho-D-ribosyl)glycinamide + H+ + 5,6,7,8-Tetrahydrofolate  (cytosol)
   Genes: 470146.3.peg.2026

Glycine, serine and threonine metabolism
1. glycine-cleavage complex (GCCa), EC 1.4.4.2
   Glycine + H+ + Lipoylprotein -> S-Aminomethyldihydrolipoylprotein + CO2  (cytosol)
   Genes: 0000000.0.peg.1621 and 0000000.0.peg.1622

One carbon pool by folate
1. glycine cleavage complex (GCCb), EC 2.1.2.10
   S-Aminomethyldihydrolipoylprotein + 5,6,7,8-Tetrahydrofolate -> Dihydrolipolprotein + 5,10-Methylenetetrahydrofolate + Ammonium  (cytosol)
   Genes: 0000000.0.peg.1623 and 0000000.0.peg.1624

Glycogen and sucrose metabolism
1. Glycogen synthase ADPGlc (GLCS3), EC 2.4.1.21
   ADP alpha-D-glucoside(2-) + glycogen(n-1) <-> ADP + Glycogen  (cytosol)
   Genes: 0000000.0.peg.348

Lipopolysaccharide biosynthesis
1. Glucosyltransferase IV, reversible (GLCTR4r), EC 2.4.1.-
   phosphate + Sucrose <-> D-Fructose + D-Glucose 1-phosphate  (cytosol)
   Genes: 0000000.0.peg.1125
2. dTDP-4-dehydrorhamnose reductase, reversible (TDPDRRr), EC 1.1.1.133
   dTDP-4-dehydro-6-deoxy-L-mannose(2-) + H+ + NADPH <-> dTDP-L-rhamnose + NADP+  (cytosol)
   Genes: 0000000.0.peg.572

Peptidoglycan biosynthesis
1. glutamine synthetase (uaagmda) (GLNSP3), EC 6.3.1.2
   ATP + Ammonium + Undecaprenyl-diphospho-N-acetylmuramoyl-(N-acetylglucosamine)-L-ala-D-glu-meso-2,6-diaminopimeloyl-D-ala-D-ala -> ADP + H+ + phosphate + Undecaprenyl-diphospho-N-acetylmuramoyl-(N-acetylglucosamine)-L-alanyl-D-glutaminyl-meso-2,6-diaminopimeloyl-D-alanyl-D-alanine  (cytosol)
   Genes: 0000000.0.peg.21

Alternate Carbon and Nitrogen source, Dipeptide Metabolism
1. hydrolysis of glycylphenylalanine (GLYPHEHYc), EC 3.4.11.2, 3.4.13
   Glycylphenylalanine + H2O <-> Glycine + L-phenylalanine  (cytosol)
   Genes: (0000000.0.peg.1146 and 0000000.0.peg.1147) or 0000000.0.peg.1442 or (0000000.0.peg.1570 and 0000000.0.peg.1571) or 0000000.0.peg.1841 or 0000000.0.peg.2281 or 0000000.0.peg.327

Amino acids and related molecules
1. Histidinol-phosphate aminotransferase (EC 2.6.1.9) (HSTPTr)
   2-Oxoglutarate + L-Histidinol phosphate <-> L-glutamate(1-) + 3-(Imidazol-4-yl)-2-oxopropyl phosphate  (cytosol)
   Genes: 470146.3.peg.2771 or 470146.3.peg.488

Phenylalanine metabolism
1. L-arogenate:2-oxoglutarate aminotransferase (LARGNAT), EC 2.6.1.57
   L-Arogenate + Oxaloacetate <-> L-aspartate(1-) + Prephenate  (cytosol)
   Genes: 470146.3.peg.489

Methylglyoxal Metabolism
1. methylglyoxal synthase (MGSA), EC 4.2.3.3
   Dihydroxyacetone phosphate -> methylglyoxal + phosphate  (cytosol)
   Genes: 0000000.0.peg.835
2. lactoylglutathione lyase (LGTHL), EC 4.4.1.5
   Reduced glutathione + methylglyoxal -> (R)-S-lactoylglutathionate(1-)  (cytosol)
   Genes: 0000000.0.peg.3005

Valine, leucine and isoleucine degradation
1. 2-Methylacetyl-CoA thiolase (MACCOAT), EC 2.3.1.16
   2-methylacetoacetyl-CoA(4-) + CoA -> Acetyl-CoA + Propanoyl-CoA  (cytosol)
   Genes: 0000000.0.peg.1561 and 0000000.0.peg.1565

Anaplerotic Reactions
1. malic enzyme (NAD) (ME1), EC 1.1.1.38
   (S)-malate(2-) + NAD+ -> CO2 + NADH + pyruvate  (cytosol)
   Genes: 0000000.0.peg.502
2. inorganic diphosphatase (PPA), EC 3.6.1.1
   H2O + Diphosphate -> H+ + 2 phosphate  (cytosol)
   Genes: 0000000.0.peg.516

Nucleotides and nucleic acids
1. NAD kinase (dTTP) (NADK2), EC 2.7.1.23
   dTTP + NAD+ -> dTDP + H+ + NADP+  (cytosol)
   Genes: 0000000.0.peg.355

Nicotinate and nicotinamide metabolism
1. NAPRTase (NAPRT), EC 6.3.4.21
   H+ + Nicotinate + 5-Phospho-alpha-D-ribose 1-diphosphate -> Nicotinate D-ribonucleotide + Diphosphate  (cytosol)
   Genes: 0000000.0.peg.240

ATP-driven transport
1. nitrate transport via ABC system (NO3abc)
   ATP [cytosol] + H2O [cytosol] + Nitrate [extracellular] -> ADP [cytosol] + H+ [cytosol] + Nitrate [cytosol] + phosphate [cytosol]
   Genes: 0000000.0.peg.2064
2. raffinose transport via ABC system (import) (RAFFabc)
   ATP [cytosol] + H2O [cytosol] + Raffinose [extracellular] -> ADP [cytosol] + H+ [cytosol] + phosphate [cytosol] + Raffinose [cytosol]

Pyrimidine synthesis
1. Orotidine-5'-phosphate pyrophosphate phosphoribosyltransferase (OROTPT), EC 2.4.2.10
   Orotate + 5-Phospho-alpha-D-ribose 1-diphosphate -> Orotidine 5'-phosphate + Diphosphate  (cytosol)
   Genes: 470146.3.peg.2019
2. uridine kinase (dTTP:Uridine) (URIK9), EC 2.7.1.48
   dTTP + Uridine -> dTDP + H+ + UMP  (cytosol)

Cofactor biosynthesis: Vitamin B12
1. precorrin-8X methylmutase (PC8XM), EC 5.4.1.2
   H+ + Precorrin 8 -> Hydrogenobyrinate  (cytosol)
   Genes: 0000000.0.peg.1463

Gluconeogenesis
1. pyruvate dehydrogenase (lipoamide) (PDHa), EC 1.2.4.1
   H+ + lipoamide + pyruvate -> S-Acetyldihydrolipoamide + CO2  (cytosol)
2. pyruvate dehydrogenase (dihydrolipoamide) reversible (PDHbr), EC 2.3.1.12
   S-Acetyldihydrolipoamide + CoA <-> Acetyl-CoA + dihydrolipoamide  (cytosol)

Central Metabolism
1. Pyruvate,phosphate dikinase. (PPDK), EC 2.7.9.1
   ATP + phosphate + pyruvate -> AMP + H+ + Phosphoenolpyruvate + Diphosphate  (cytosol)
   Genes: 0000000.0.peg.1609

CoA Biosynthesis
1. phosphopantothenate-cysteine ligase (PPNCL3), EC 3.1.3.4
   D-4'-Phosphopantothenate + ATP + L-cysteine -> N-((R)-4-Phosphopantothenoyl)-L-cysteine + AMP + H+ + Diphosphate  (cytosol)
   Genes: 0000000.0.peg.1356

Raffinose Metabolism
1. raffinose hydrolyzing enzyme (RAFH), EC 3.2.1.26
   H2O + Raffinose -> D-Fructose + Melibiose  (cytosol)
   Genes: 0000000.0.peg.1259 or 0000000.0.peg.2050

LIPOATE METABOLISM
1. RE1944 (RE1944C), EC 2.3.1.65
   ATP + Lipoate <-> lipoyl-AMP(1-) + Diphosphate  (cytosol)
   Genes: 0000000.0.peg.1620

Selenoamino acid metabolism
1. Selenophosphate synthase (SELNPS), EC 2.7.9.3
   ATP + H2O + Selenide -> AMP + phosphate + Selenophosphate  (cytosol)
   Genes: 0000000.0.peg.1784 and 0000000.0.peg.1785

Cofactor and Prosthetic Group Metabolism
1. hydrogen peroxide reductase (thioredoxin) (THIORDXi), EC 1.11.1.7
   Hydrogen peroxide + Reduced thioredoxin -> 2 H2O + Oxidized thioredoxin  (cytosol)
   Genes: 0000000.0.peg.1221 or 0000000.0.peg.2097 or 0000000.0.peg.3117

Sulfur metabolism
1. Thioredoxin reductase (EC 1.8.1.9) (TRDRr)
   H+ + NADPH + Oxidized thioredoxin <-> NADP+ + Reduced thioredoxin  (cytosol)
   Genes: 0000000.0.peg.3116

Tryptophan metabolism
1. (1S,2R)-1-C-(indol-3-yl)glycerol 3-phosphate (TRPS3r), EC 4.2.1.20
   C-(3-Indolyl)-glycerol 3-phosphate <-> Glyceraldehyde 3-phosphate + Indole  (cytosol)
   Genes: 0000000.0.peg.2251
2. Tryptophan synthase (indole), reversible (TRPS2r), EC 4.2.1.20
   Indole + L-serine <-> H2O + L-tryptophan  (cytosol)
   Genes: 0000000.0.peg.2251

Aminosugar metabolism
1. beta-1,4-N-acetylmannosaminyltransferase (UACMAMAT), EC 2.4.1.187
   UDP-N-acetyl-D-mannosamine + Undecaprenyl diphospho N-acetyl-glucosamine <-> N-Acetyl-beta-D-mannosaminyl-1,4-N-acetyl-D- glucosaminyldiphosphoundecaprenol + H+ + UDP  (cytosol)
   Genes: 0000000.0.peg.2009
2. UDP-N-acetylglucosamine 1-carboxyvinyltransferase (EC 2.5.1.7) (UAGCVT_r)
   Phosphoenolpyruvate + UDP-N-acetyl-alpha-D-glucosamine(2-) <-> phosphate + UDP-N-acetyl-3-O-(1-carboxyvinyl)-D-glucosamine  (cytosol)
   Genes: 0000000.0.peg.773

Pyrimidine catabolism
1. P1,P4-Bis(5-nucleosyl)-tetraphosphate nucleotidohydrolase (UP4GH), EC 3.6.1.17
   H2O + P1,P4-Bis(5-uridyl) tetraphosphate; UppppU <-> 2 H+ + UMP + UTP  (cytosol)
   Genes: 0000000.0.peg.2568

Ubiquinone Biosynthesis
1. URFGTT, EC 2.1.1.-
   2-Octaprenyl-6-methoxy-1,4-benzoquinone + S-Adenosyl-L-methionine -> 2-Octaprenyl-3-methyl-6-methoxy-1,4-benzoquinone + S-Adenosyl-L-homocysteine + H+  (cytosol)
   Genes: 0000000.0.peg.267